One subsystem of AGORA2 Bacillus cereus VD131, a genome-scale metabolic model of Bacillus cereus VD131, version 2.01: 8 reactions and 19 genes.

1. 4 hydroxybenzoate carboxy lyase phenol forming
   4-hydroxybenzoate + H+ <=> CO2 + Phenol  (cytosol)
   Genes: IIS_RS27525 or WP_001254986.1

2. Aryl dialkyl phosphate hydrolase
   Aryl dialkyl phosphate + H2O <=> Dialkyl phosphate + H+ + Phenol  (cytosol)
   Genes: IIS_RS12545 or WP_000687390.1

3. 4-Nitrophenyl phosphate phosphohydrolase, EC 3.1.3.1, 3.1.3.2, 3.1.3.41
   4-nitrophenyl phosphate(2-) + H2O => H+ + phosphate + 4-Hydroxynitrobenzene, p-Nitrophenol  (cytosol)
   Genes: WP_016108580.1 or WP_000454873.1 or IIS_RS27575 or WP_016107468.1 or WP_000455364.1 or WP_000418929.1 or IIS_RS09320 or WP_000435006.1 or IIS_RS20545 or WP_016109114.1 or WP_000977075.1

4. 4-aminobenzoate,NADPH:oxygen oxidoreductase (1-hydroxylating, decarboxylating)
   4-Aminobenzoate + 2 H+ + NADPH + O2 => 4-Aminophenol + CO2 + H2O + NADP+  (cytosol)
   Genes: IIS_RS18530

5. 4-aminobenzoate,NADH:oxygen oxidoreductase (1-hydroxylating, decarboxylating)
   4-Aminobenzoate + 2 H+ + NADH + O2 => 4-Aminophenol + CO2 + H2O + NAD+  (cytosol)
   Genes: IIS_RS18530

6. Acylamide aminohydrolase, EC 3.5.1.4
   Benzamide + H2O => benzoate + Ammonium  (cytosol)
   Genes: IIS_RS25905

7. Digallate acylhydrolase
   Digallate + H2O <=> 2 Gallate + H+  (cytosol)
   Genes: WP_016108805.1

8. mandelamide hydrolase
   H2O + (R)-Mandelamide <=> Ammonium + (R)-Mandelate  (cytosol)
   Genes: WP_000858202.1

Subsystem: Aminobenzoate degradation